KBase model GCF_000196095.1: Fatty Acid Degradation
Organism: Vibrio parahaemolyticus RIMD 2210633
5 reactions and 13 genes.
The model file names no subsystems; reactions are grouped by the subsystem or pathway that their identifiers have in BiGG, VMH, KEGG or MetaCyc, so a group may be only a fragment of its pathway.

reaction | equation | compartment | EC | gene rule | PMID
(S)-3-Hydroxybutanoyl-CoA:NAD+ oxidoreductase | NAD + (S)-3-Hydroxybutyryl-CoA ⇌ NADH + H+ + Acetoacetyl-CoA | cytosol | 1.1.1.211, 1.1.1.35 | fadJ [VP2208] and VP_RS18195 [VPA0623] and VP_RS20530 [VPA1119] and VP_RS20535 [VPA1120] and fadB [VP0030] and VP_RS18200 [VPA0624] | -
Acetyl-CoA:acetyl-CoA C-acetyltransferase | 2 Acetyl-CoA ⇌ CoA + Acetoacetyl-CoA | cytosol | 2.3.1.9 | (VP_RS20550 [VPA1123] and VP_RS18180 [VPA0620]) or (fadI [VP2209] and fadA [VP0029] and VP_RS20940 [VPA1204]) or (fadI [VP2209] and fadA [VP0029] and VP_RS20940 [VPA1204]) | -
(S)-3-Hydroxybutanoyl-CoA 3-epimerase | (S)-3-Hydroxybutyryl-CoA ⇌ (R)-3-Hydroxybutanoyl-CoA | cytosol | 5.1.2.3 | fadJ [VP2208] and fadB [VP0030] | -
(S)-3-Hydroxybutanoyl-CoA hydro-lyase | (S)-3-Hydroxybutyryl-CoA ⇌ H2O + Crotonyl-CoA | cytosol | 4.2.1.-, 4.2.1.17, 4.2.1.55 | fadJ [VP2208] and fadB [VP0030] | -
Butanoyl-CoA:oxygen 2-oxidoreductase | Crotonyl-CoA + FADH2 → FAD + H+ + Butyryl-CoA | cytosol | 1.3.3.6, 1.3.8.1, 1.3.99.- | VP_RS20560 [VPA1125] and VP_RS18170 [VPA0618] | -